Glycerophospholipid metabolism - Mycoplasmopsis fermentans JER
KEGG pathway mfr00564
Organism: Mycoplasmopsis fermentans JER (Prokaryotes > Bacteria > Mycoplasmatota > Mycoplasmopsis)
Genes are placed on KEGG's reference pathway by orthology. The organism may not use every step.
Class: Metabolism > Lipid metabolism

## Reactions
* Phosphatidate => CDP-diacylglycerol. CTP + Phosphatidate <=> Diphosphate + CDP-diacylglycerol (R01799, EC 2.7.7.41). Catalysed by phosphatidate cytidylyltransferase: cdsA (MFE_08630).
* sn-Glycerol 3-phosphate <=> Glycerone phosphate. sn-Glycerol 3-phosphate + NAD+ <=> Glycerone phosphate + NADH + H+ (R00842, EC 1.1.1.94). Catalysed by glycerol-3-phosphate dehydrogenase (NAD(P)+): gpsA (MFE_07190).
* 1-Acyl-sn-glycerol 3-phosphate => Phosphatidate. Phosphatidate + CoA <=> 1-Acyl-sn-glycerol 3-phosphate + Acyl-CoA (R02241, EC 2.3.1.51). Catalysed by 1-acyl-sn-glycerol-3-phosphate acyltransferase: plsC (MFE_01140).
* sn-Glycerol 3-phosphate <=> Glycerone phosphate. sn-Glycerol 3-phosphate + NADP+ <=> Glycerone phosphate + NADPH + H+ (R00844, EC 1.1.1.94). Catalysed by glycerol-3-phosphate dehydrogenase (NAD(P)+): gpsA.
* sn-Glycerol 3-phosphate => 1-Acyl-sn-glycerol 3-phosphate. Acyl phosphate + sn-Glycerol 3-phosphate <=> 1-Acyl-sn-glycerol 3-phosphate + Orthophosphate (R12241, EC 2.3.1.275). Catalysed by acyl phosphate:glycerol-3-phosphate acyltransferase: MFE_03500.
* CDP-diacylglycerol => Phosphatidylglycerophosphate. CDP-diacylglycerol + sn-Glycerol 3-phosphate <=> CMP + Phosphatidylglycerophosphate (R01801, EC 2.7.8.5). Catalysed by CDP-diacylglycerol---glycerol-3-phosphate 3-phosphatidyltransferase: MFE_08280.

## Compounds on the reference map, across all species
Acyl-CoA; L-Serine; Acetaldehyde; sn-Glycerol 3-phosphate; Glycerone phosphate; Choline; Phosphatidylcholine; Ethanolamine; CDP-diacylglycerol; CDP-choline; Phosphatidylglycerol; Ethanolamine phosphate; Phosphatidylethanolamine; Phosphatidate; CDP-glycerol; CDP-ethanolamine; Choline phosphate; sn-Glycerol 1-phosphate; 1,2-Diacyl-sn-glycerol; sn-Glycero-3-phosphocholine; 1-Acyl-sn-glycerol 3-phosphate; 1-Phosphatidyl-D-myo-inositol; N-Methylethanolamine phosphate; sn-Glycero-3-phosphoethanolamine; Phosphatidyl-N-methylethanolamine; Acetylcholine; Phosphatidylserine; Acylglycerone phosphate; 1-Acylglycerophosphoinositol; L-Serine-phosphoethanolamine; Phosphatidylglycerophosphate; 2-Acyl-sn-glycerol 3-phosphate; 1-Acyl-sn-glycero-3-phosphocholine; 2-Acyl-sn-glycero-3-phosphocholine; Phosphatidyl-N-dimethylethanolamine; 1-Acyl-sn-glycero-3-phosphoethanolamine; 3-(O-Geranylgeranyl)-sn-glycerol 1-phosphate; 2,3-Bis-(O-geranylgeranyl)-sn-glycerol 1-phosphate; 2-Acyl-sn-glycero-3-phosphoethanolamine; 2-Acyl-sn-glycero-3-phosphoserine; Aminoacyl-phosphatidylglycerol; Cardiolipin; Triethanolamine; Diethanolamine; Phosphodimethylethanolamine; CDP-2,3-bis-(O-geranylgeranyl)-sn-glycerol; 1-Acyl-sn-glycero-3-phosphoserine; 1-Acyl-sn-glycero-3-phosphoglycerol; Monolysocardiolipin; Diacylglycerylhomoserine; Diacylglyceryl-N,N,N-trimethylhomoserine; 2,3-Bis-(O-geranylgeranyl)-sn-glycero-1-phospho-L-serine; 2,3-Bis-(O-phytanyl)-sn-glycerol 1-phosphate; Heptaprenylglyceryl phosphate; Heptaprenylglycerol; Diacetylheptaprenylglycerol

## Related pathways
* Glycolysis / Gluconeogenesis; Glycine, serine and threonine metabolism; Glycerolipid metabolism; Pyruvate metabolism
